Pyruvate metabolism I: anaplerotic reactions, PEP in Staphylococcus aureus subsp. aureus N315
Subsystem of Staphylococcus_aureus_subsp._aureus_N315_SEED_model (yw595/SEED), a genome-scale metabolic model of Staphylococcus aureus subsp. aureus N315. It holds 4 reactions and 4 genes.

reaction | equation | compartment | EC | gene rule | PMID
rxn00161_2: (S)-Malate:NADP+ oxidoreductase(oxaloacetate-decarboxylating) | NADP + L-Malate => NADPH + CO2 + Pyruvate | cytosol | 1.1.1.39 | peg.1574 | -
rxn00250_2: Pyruvate:carbon-dioxide ligase (ADP-forming) | ATP + Pyruvate + H2CO3 <=> ADP + Phosphate + Oxaloacetate + H+ | cytosol | 6.4.1.1 | peg.994 | -
rxn00247_2: ATP:oxaloacetate carboxy-lyase (transphosphorylating) | ATP + Oxaloacetate + H+ => ADP + CO2 + Phosphoenolpyruvate | cytosol | 4.1.1.49 | peg.1660 | -
rxn00148_2: ATP:pyruvate O2-phosphotransferase | ATP + Pyruvate <=> ADP + Phosphoenolpyruvate | cytosol | 2.7.1.40 | peg.1570 | -

Genes: peg.994, peg.1574, peg.1570, peg.1660